A KEGG organism pathway
Organism: Candidatus Bathyarchaeota archaeon BA1 (Prokaryotes > Archaea > Bathyarchaeota > unclassified Bathyarchaeota)
Genes are placed on KEGG's reference pathway by orthology. The organism may not use every step.

Reaction sequence 1 (genes listed for only part of it)
Step 1: Sulfur-carrier protein => Adenylyl-[sulfur-carrier protein]. Reaction R07459. No gene is listed for this step.
Step 2: Adenylyl-[sulfur-carrier protein] => Thiocarboxy-[sulfur-carrier protein]. [Enzyme]-S-sulfanylcysteine + Adenylyl-[sulfur-carrier protein] + Reduced acceptor <=> AMP + Thiocarboxy-[sulfur-carrier protein] + [Enzyme]-cysteine + Acceptor (R07461, EC 2.8.1.4). Catalysed by tRNA uracil 4-sulfurtransferase: AOA65_1062.
Step 3: New starting compound: L-Tyrosine => Iminoglycine. Reaction R10246. No gene is listed for this step.
Step 4: 1-Deoxy-D-xylulose 5-phosphate + Iminoglycine + Thiocarboxy-[sulfur-carrier protein] => 2-[(2R,5Z)-2-Carboxy-4-methylthiazol-5(2H)-ylidene]ethyl phosphate. Reaction R10247. No gene is listed for this step.
Step 5: 2-[(2R,5Z)-2-Carboxy-4-methylthiazol-5(2H)-ylidene]ethyl phosphate => 2-(2-Carboxy-4-methylthiazol-5-yl)ethyl phosphate. Reaction R09977. No gene is listed for this step.
Step 6: New starting compound: Aminoimidazole ribotide => 4-Amino-2-methyl-5-(phosphooxymethyl)pyrimidine. Aminoimidazole ribotide + S-Adenosyl-L-methionine <=> 4-Amino-2-methyl-5-(phosphooxymethyl)pyrimidine + 5'-Deoxyadenosine + L-Methionine + Formate + CO (R03472, EC 4.1.99.17). Catalysed by phosphomethylpyrimidine synthase: AOA65_1142.
Step 7: 4-Amino-2-methyl-5-(phosphooxymethyl)pyrimidine => 4-Amino-5-hydroxymethyl-2-methylpyrimidine diphosphate. ATP + 4-Amino-2-methyl-5-(phosphooxymethyl)pyrimidine <=> ADP + 4-Amino-5-hydroxymethyl-2-methylpyrimidine diphosphate (R04509, EC 2.7.4.7). Catalysed by hydroxymethylpyrimidine kinase / phosphomethylpyrimidine kinase / thiamine-phosphate diphosphorylase: thiDN (AOA65_2405).
Step 8: 4-Amino-5-hydroxymethyl-2-methylpyrimidine diphosphate + 2-(2-Carboxy-4-methylthiazol-5-yl)ethyl phosphate => Thiamin monophosphate. 4-Amino-5-hydroxymethyl-2-methylpyrimidine diphosphate + 2-(2-Carboxy-4-methylthiazol-5-yl)ethyl phosphate <=> Thiamin monophosphate + Diphosphate + CO2 (R10712, EC 2.5.1.3). Catalysed by hydroxymethylpyrimidine kinase / phosphomethylpyrimidine kinase / thiamine-phosphate diphosphorylase: thiDN.
Step 9: Thiamin monophosphate => Thiamin diphosphate. ATP + Thiamin monophosphate <=> ADP + Thiamin diphosphate (R00617, EC 2.7.4.16). Catalysed by thiamine-monophosphate kinase: AOA65_1793.

Reaction sequence 2 (genes listed for only part of it)
Step 1: 5-(2-Hydroxyethyl)-4-methylthiazole => 4-Methyl-5-(2-phosphooxyethyl)thiazole. Reaction R04448. No gene is listed for this step.
Step 2: New starting compound: 4-Amino-5-hydroxymethyl-2-methylpyrimidine => 4-Amino-2-methyl-5-(phosphooxymethyl)pyrimidine. ATP + 4-Amino-5-hydroxymethyl-2-methylpyrimidine <=> ADP + 4-Amino-2-methyl-5-(phosphooxymethyl)pyrimidine (R03471, EC 2.7.1.49). Catalysed by hydroxymethylpyrimidine kinase / phosphomethylpyrimidine kinase / thiamine-phosphate diphosphorylase: thiDN.
Step 3: 4-Amino-2-methyl-5-(phosphooxymethyl)pyrimidine => 4-Amino-5-hydroxymethyl-2-methylpyrimidine diphosphate. Reaction R04509 (thiDN), as in step 7 of reaction sequence 1.
Step 4: 4-Amino-5-hydroxymethyl-2-methylpyrimidine diphosphate + 4-Methyl-5-(2-phosphooxyethyl)thiazole => Thiamin monophosphate. 4-Amino-5-hydroxymethyl-2-methylpyrimidine diphosphate + 4-Methyl-5-(2-phosphooxyethyl)thiazole <=> Diphosphate + Thiamin monophosphate (R03223, EC 2.5.1.3). Catalysed by hydroxymethylpyrimidine kinase / phosphomethylpyrimidine kinase / thiamine-phosphate diphosphorylase: thiDN.

Further reactions
  Thiamin diphosphate => Thiamin monophosphate. Thiamin diphosphate + H2O <=> Thiamin monophosphate + Orthophosphate (R00615, EC 3.6.1.15). Catalysed by nucleoside-triphosphatase: AOA65_0495.

Compounds on the reference map, across all species
NAD+; Pyridoxal phosphate; Pyruvate; Glycine; Thiamin diphosphate; L-Tyrosine; L-Cysteine; D-Glyceraldehyde 3-phosphate; Thiamine; Thiamin monophosphate; 4-Amino-5-hydroxymethyl-2-methylpyrimidine; Thiamine acetic acid; Thiamin triphosphate; Aminoimidazole ribotide; 5-(2-Hydroxyethyl)-4-methylthiazole; 4-Methyl-5-(2-phosphooxyethyl)thiazole; 4-Amino-2-methyl-5-(phosphooxymethyl)pyrimidine; 4-Amino-5-hydroxymethyl-2-methylpyrimidine diphosphate; Thiamine aldehyde; 1-Deoxy-D-xylulose 5-phosphate; Iminoglycine; Sulfur-carrier protein; [Enzyme]-cysteine; [Enzyme]-S-sulfanylcysteine; Adenylyl-[sulfur-carrier protein]; Thiocarboxy-[sulfur-carrier protein]; N-Formyl-4-amino-5-aminomethyl-2-methylpyrimidine; 2-[(2R,5Z)-2-Carboxy-4-methylthiazol-5(2H)-ylidene]ethyl phosphate; 2-(2-Carboxy-4-methylthiazol-5-yl)ethyl phosphate; 4-Amino-5-aminomethyl-2-methylpyrimidine; ADP-5-ethyl-4-methylthiazole-2-carboxylate

This pathway is Thiamine metabolism - Candidatus Bathyarchaeota archaeon BA1.
KEGG pathway barc00730
Class: Metabolism > Metabolism of cofactors and vitamins

Related pathways
  Glycolysis / Gluconeogenesis; Purine metabolism; Glycine, serine and threonine metabolism; Cysteine and methionine metabolism; Phenylalanine, tyrosine and tryptophan biosynthesis
